Tetrahydrobiopterin metabolism in Acinetobacter baumannii WC 348
Subsystem of AGORA2 Acinetobacter baumannii WC 348, a genome-scale metabolic model of Acinetobacter baumannii WC 348, version 2.01. It holds 3 reactions and 3 genes.

reaction | equation | compartment | EC | gene rule | PMID
DHPR: 6, 7-Dihydropteridine Reductase | 6,7-dihydrobiopterin + H+ + NADH => NAD+ + 5,6,7,8-tetrahydrobiopterin | cytosol | 1.5.1.34 | ACINWC348_RS17270 or ACINWC348_RS19765 | -
GTPCI: GTP Cyclohydrolase I | GTP + H2O => 7,8-dihydroneopterin 3-triphosphate(4-) + Formate + H+ | cytosol | 3.5.4.16 | 903919.3.2813_1.peg | -
r0398: NADPH:6, 7-Dihydropteridine Oxidoreductase Ec:1.5.1.34 | 6,7-dihydrobiopterin + H+ + NADPH => NADP+ + 5,6,7,8-tetrahydrobiopterin | cytosol | - | ACINWC348_RS19765 or ACINWC348_RS17270 | -